beta-Alanine metabolism - Halomonas sp. FeN2
KEGG pathway hafn00410
Organism: Halomonas sp. FeN2 (Prokaryotes > Bacteria > other Gammaproteobacteria > Halomonas)
The steps and any description are KEGG's general ones. This genome's genes are matched to them by orthology.
Only part of this genome's gene assignments is listed here.
Class: Metabolism > Metabolism of other amino acids

Pyrimidine degradation, uracil => beta-alanine, thymine => 3-aminoisobutanoate (module M00046, complete in this genome)
1) Uracil <=> 5,6-Dihydrouracil. 5,6-Dihydrouracil + NAD+ <=> Uracil + NADH + H+ (R00977, EC 1.3.1.1). Catalysed by dihydropyrimidine dehydrogenase (NAD+) subunit PreT: KF947_07950; dihydropyrimidine dehydrogenase (NAD+) subunit PreA: preA (KF947_07955).
2) 5,6-Dihydrouracil <=> 3-Ureidopropionate. 5,6-Dihydrouracil + H2O <=> 3-Ureidopropionate (R02269, EC 3.5.2.2). Catalysed by dihydropyrimidinase: hydA (KF947_07945).
3) 3-Ureidopropionate <=> beta-Alanine. 3-Ureidopropionate + H2O <=> beta-Alanine + CO2 + Ammonia (R00905, EC 3.5.1.6). Catalysed by beta-ureidopropionase: KF947_07940; beta-ureidopropionase / N-carbamoyl-L-amino-acid hydrolase: KF947_08110.
4) New starting compound: Thymine => (R)-5,6-Dihydrothymine. (R)-5,6-Dihydrothymine + NAD+ <=> Thymine + NADH + H+ (R11026, EC 1.3.1.1). Catalysed by dihydropyrimidine dehydrogenase (NAD+) subunit PreT: KF947_07950; dihydropyrimidine dehydrogenase (NAD+) subunit PreA: preA.
5) (R)-5,6-Dihydrothymine => (R)-3-Ureidoisobutyrate. (R)-5,6-Dihydrothymine + H2O <=> (R)-3-Ureidoisobutyrate (R03055, EC 3.5.2.2). Catalysed by dihydropyrimidinase: hydA.
6) (R)-3-Ureidoisobutyrate => (R)-3-Amino-2-methylpropanoate. (R)-3-Ureidoisobutyrate + H2O <=> (R)-3-Amino-2-methylpropanoate + CO2 + Ammonia (R04666, EC 3.5.1.6). Catalysed by beta-ureidopropionase: KF947_07940; beta-ureidopropionase / N-carbamoyl-L-amino-acid hydrolase: KF947_08110.

Further reactions
Propenoyl-CoA <=> 3-Hydroxypropionyl-CoA. 3-Hydroxypropionyl-CoA <=> Propenoyl-CoA + H2O (R03045, EC 4.2.1.17). Catalysed by 3-hydroxyacyl-CoA dehydrogenase / enoyl-CoA hydratase / 3-hydroxybutyryl-CoA epimerase / enoyl-CoA isomerase: fadB (KF947_02850).
3-Oxopropanoate => Acetyl-CoA. 3-Oxopropanoate + CoA + NAD+ <=> Acetyl-CoA + CO2 + NADH + H+ (R00705, EC 1.2.1.18, 1.2.1.27). Catalysed by malonate-semialdehyde dehydrogenase (acetylating) / methylmalonate-semialdehyde dehydrogenase: KF947_04575, KF947_04890, KF947_08100, KF947_08640.
3-Oxopropanoate => Acetyl-CoA. 3-Oxopropanoate + CoA + NADP+ <=> Acetyl-CoA + CO2 + NADPH + H+ (R00706, EC 1.2.1.18). Catalysed by malonate-semialdehyde dehydrogenase (acetylating) / methylmalonate-semialdehyde dehydrogenase: KF947_04575, KF947_04890, KF947_08100, KF947_08640.
3-Oxopropanoate <=> beta-Alanine. L-Alanine + 3-Oxopropanoate <=> Pyruvate + beta-Alanine (R00907, EC 2.6.1.18). Catalysed by beta-alanine--pyruvate transaminase: KF947_08105.
beta-Alanine <=> 3-Oxopropanoate. beta-Alanine + 2-Oxoglutarate <=> 3-Oxopropanoate + L-Glutamate (R00908, EC 2.6.1.19, 2.6.1.55). Catalysed by 4-aminobutyrate aminotransferase / (S)-3-amino-2-methylpropionate transaminase / 5-aminovalerate transaminase: gabT (KF947_08210), gabT (KF947_15180); taurine---2-oxoglutarate transaminase: KF947_08375.
beta-Alanine => Pantothenate. ATP + (R)-Pantoate + beta-Alanine <=> AMP + Diphosphate + Pantothenate (R02473, EC 6.3.2.1). Catalysed by pantoate--beta-alanine ligase: panC (KF947_13365).
L-Aspartate => beta-Alanine. L-Aspartate <=> beta-Alanine + CO2 (R00489, EC 4.1.1.11). Catalysed by aspartate 1-decarboxylase: KF947_13360.
Malonyl-CoA => Acetyl-CoA. Malonyl-CoA <=> Acetyl-CoA + CO2 (R00233, EC 4.1.1.9). Catalysed by malonyl-CoA decarboxylase: KF947_07765.
3-Aminopropanal => beta-Alanine. 3-Aminopropanal + NAD+ + H2O <=> beta-Alanine + NADH + H+ (R00904, EC 1.2.1.3). Catalysed by aldehyde dehydrogenase (NAD+): KF947_08405, KF947_11150.
4-Aminobutyraldehyde => 4-Aminobutanoate. 4-Aminobutyraldehyde + NAD+ + H2O <=> 4-Aminobutanoate + NADH + H+ (R02549, EC 1.2.1.3). Catalysed by aldehyde dehydrogenase (NAD+): KF947_08405, KF947_11150.

Modules complete in this genome
Pyrimidine degradation, uracil => beta-alanine, thymine => 3-aminoisobutanoate (M00046)
